Organism: Bos taurus
Category: Metabolite Pathway / Metabolic
Propagated by homology from SMP0026813

Description
A triglyceride (TG, triacylglycerol, TAG, or triacylglyceride) is an ester derived from glycerol and three fatty acids. Triglycerides are the main constituents of body fat in humans and other animals, as well as vegetable fat. They are also present in the blood to enable the bidirectional transference of adipose fat and blood glucose from the liver, and are a major component of human skin oils. (Wikipedia) De novo biosynthesis of triglycerides is also known as the phosphatidic acid pathway, and it is mainly associated with the liver and adipose tissue. All membrane-localized enzymes are coloured dark green in the image. First, dihydroxyacetone phosphate (or glycerone phosphate) from glycolysis is used by the cytosolic enzyme glycerol-3-phosphate dehydrogenase [NAD(+)] to synthesize sn-glycerol 3-phosphate. Second, the mitochondrial outer membrane enzyme glycerol-3-phosphate acyltransferase esterifies an acyl-group to the sn-1 position of sn-glycerol 3-phosphate to form 1-acyl-sn-glycerol 3-phosphate (lysophosphatidic acid or LPA). The next three steps are localized to the endoplasmic reticulum membrane. The enzyme 1-acyl-sn-glycerol-3-phosphate acyltransferase converts LPA into phosphatidic acid (1,2-diacyl-sn-glycerol 3-phosphate) by esterifying an acyl-group to the sn-2 position of the glycerol backbone. Next, magnesium-dependent phosphatidate phosphatase catalyzes the conversion of phosphatidic acid into diacylglycerol. Last, the enzyme diacylglycerol O-acyltransferase synthesizes triacylglycerol from diacylglycerol and a fatty acyl-CoA.

Reactions among these elements
1. PA(10:0/16:0) + Water => DG(10:0/16:0/0:0) + Phosphate; catalysed by Phosphatidate phosphatase
2. DG(10:0/16:0/0:0) + Nonadecanoyl-CoA => TG(10:0/16:0/19:0) + Coenzyme A; catalysed by Diacylglycerol O-acyltransferase
3. Dihydroxyacetone phosphate + NADH => Glycerol 3-phosphate + NAD; catalysed by Glycerol-3-phosphate dehydrogenase [NAD(+)], cytoplasmic (GPD1)
4. Decanoyl-CoA + Glycerol 3-phosphate => Coenzyme A + LysoPA(10:0/0:0); catalysed by Glycerol-3-phosphate acyltransferase (GNPAT), glycerol-3-phosphate acyltransferase

Proteins
Glycerol-3-phosphate dehydrogenase [NAD(+)], cytoplasmic (GPD1, Q5EA88)

Metabolites
Coenzyme A; Decanoyl-CoA; DG(10:0/16:0/0:0); Dihydroxyacetone phosphate; Glycerol 3-phosphate; Hydrogen Ion; LysoPA(10:0/0:0); NAD; NADH; Nonadecanoyl-CoA; PA(10:0/16:0); Phosphate; TG(10:0/16:0/19:0); Water

References
PMID 16305752, PMID 16276094, PMID 11860120, PMID 19393038, PMID 11827942, PMID 12077321

Pathway: De Novo Triacylglycerol Biosynthesis TG(10:0/16:0/19:0) (SMP0158642)